A KEGG organism pathway
Organism: Gordonia sp. SMJS1 (Prokaryotes > Bacteria > Actinomycetota > Gordonia)
The steps and any description are KEGG's general ones. This genome's genes are matched to them by orthology.
Only part of this genome's gene assignments is listed here.

Reaction sequence 1
1) L-Aspartate => 4-Phospho-L-aspartate. ATP + L-Aspartate <=> ADP + 4-Phospho-L-aspartate (R00480, EC 2.7.2.4). Catalysed by aspartate kinase: QAD21_02200.
2) 4-Phospho-L-aspartate => L-Aspartate 4-semialdehyde. L-Aspartate 4-semialdehyde + Orthophosphate + NADP+ <=> 4-Phospho-L-aspartate + NADPH + H+ (R02291, EC 1.2.1.11). Catalysed by aspartate-semialdehyde dehydrogenase: QAD21_02205.
3) L-Aspartate 4-semialdehyde <=> L-Homoserine. L-Homoserine + NAD+ <=> L-Aspartate 4-semialdehyde + NADH + H+ (R01773, EC 1.1.1.3). Catalysed by homoserine dehydrogenase: QAD21_09170. Alternatively: L-Homoserine + NADP+ <=> L-Aspartate 4-semialdehyde + NADPH + H+ (R01775, EC 1.1.1.3). Catalysed by homoserine dehydrogenase: QAD21_09170.
4) L-Homoserine => O-Phospho-L-homoserine. ATP + L-Homoserine <=> ADP + O-Phospho-L-homoserine (R01771, EC 2.7.1.39). Catalysed by homoserine kinase: thrB (QAD21_09180).
5) O-Phospho-L-homoserine => L-Threonine. O-Phospho-L-homoserine + H2O <=> L-Threonine + Orthophosphate (R01466, EC 4.2.3.1). Catalysed by threonine synthase: thrC (QAD21_09175).

Reaction sequence 2 (genes listed for only part of it)
1) L-Aspartate => 4-Phospho-L-aspartate. Reaction R00480 (QAD21_02200), as in step 1 of reaction sequence 1.
2) 4-Phospho-L-aspartate => L-Aspartate 4-semialdehyde. Reaction R02291 (QAD21_02205), as in step 2 of reaction sequence 1.
3) L-Aspartate 4-semialdehyde => L-2,4-Diaminobutanoate. L-Glutamate + L-Aspartate 4-semialdehyde <=> 2-Oxoglutarate + L-2,4-Diaminobutanoate (R06977, EC 2.6.1.76). Catalysed by diaminobutyrate-2-oxoglutarate transaminase: ectB (QAD21_09950).
4) L-2,4-Diaminobutanoate => N(gamma)-Acetyldiaminobutyrate. L-2,4-Diaminobutanoate + Acetyl-CoA <=> N(gamma)-Acetyldiaminobutyrate + CoA (R06978, EC 2.3.1.178). Catalysed by L-2,4-diaminobutyric acid acetyltransferase: ectA (QAD21_09955).
5) N(gamma)-Acetyldiaminobutyrate => Ectoine. Reaction R06979.

Reaction sequence 3
1) 3-Phospho-D-glycerate <=> 3-Phosphonooxypyruvate. 3-Phospho-D-glycerate + NAD+ <=> 3-Phosphonooxypyruvate + NADH + H+ (R01513, EC 1.1.1.95). Catalysed by D-3-phosphoglycerate dehydrogenase / 2-oxoglutarate reductase: serA (QAD21_16205).
2) 3-Phosphonooxypyruvate <=> O-Phospho-L-serine. O-Phospho-L-serine + 2-Oxoglutarate <=> 3-Phosphonooxypyruvate + L-Glutamate (R04173, EC 2.6.1.52). Catalysed by phosphoserine aminotransferase: serC (QAD21_06070).
3) O-Phospho-L-serine => L-Serine. O-Phospho-L-serine + H2O <=> L-Serine + Orthophosphate (R00582, EC 3.1.3.3). Catalysed by phosphoserine phosphatase: serB (QAD21_16445).

Reaction sequence 4
1) Glycine + Lipoylprotein <=> [Protein]-S8-aminomethyldihydrolipoyllysine + CO2 (R03425, EC 1.4.4.2). Catalysed by glycine cleavage system P protein (glycine dehydrogenase): gcvP (QAD21_13830).
2) [Protein]-S8-aminomethyldihydrolipoyllysine + Tetrahydrofolate <=> Dihydrolipoylprotein + 5,10-Methylenetetrahydrofolate + Ammonia (R04125, EC 2.1.2.10). Catalysed by glycine cleavage system T protein (aminomethyltransferase): gcvT (QAD21_15280).
3) Dihydrolipoylprotein => Lipoylprotein. Dihydrolipoylprotein + NAD+ <=> Lipoylprotein + NADH + H+ (R03815, EC 1.8.1.4). Catalysed by dihydrolipoyl dehydrogenase: lpdA (QAD21_03375), lpdA (QAD21_22880).
4) From the substrate of step 2: Glycine + Tetrahydrofolate => Ammonia + 5,10-Methylenetetrahydrofolate. Glycine + Tetrahydrofolate + NAD+ <=> 5,10-Methylenetetrahydrofolate + Ammonia + CO2 + NADH + H+ (R01221, EC 1.4.1.27). Catalysed by glycine cleavage system P protein (glycine dehydrogenase): gcvP; dihydrolipoyl dehydrogenase: lpdA; glycine cleavage system T protein (aminomethyltransferase): gcvT; glycine cleavage system H protein: gcvH (QAD21_13855).

Further reactions
  L-Serine => Pyruvate. L-Serine <=> Pyruvate + Ammonia (R00220, EC 4.3.1.19). Catalysed by threonine dehydratase: ilvA (QAD21_07795), ilvA (QAD21_14890).
  L-Serine + L-Homocysteine => L-Cystathionine. L-Serine + L-Homocysteine <=> L-Cystathionine + H2O (R01290, EC 4.2.1.22). Catalysed by cystathionine beta-synthase: QAD21_07770.
  Ectoine => 5-Hydroxyectoine. Ectoine + 2-Oxoglutarate + Oxygen <=> 5-Hydroxyectoine + Succinate + CO2 (R08050, EC 1.14.11.55). Catalysed by ectoine hydroxylase: thpD (QAD21_20760).
  L-Threonine => 2-Oxobutanoate. L-Threonine <=> 2-Oxobutanoate + Ammonia (R00996, EC 4.3.1.19). Catalysed by threonine dehydratase: ilvA.
  L-Serine => L-Cysteine. L-Serine + Hydrogen sulfide <=> L-Cysteine + H2O (R00891, EC 4.2.1.22). Catalysed by cystathionine beta-synthase: QAD21_07770.
  L-Serine => L-Tryptophan. L-Serine + Indoleglycerol phosphate <=> L-Tryptophan + D-Glyceraldehyde 3-phosphate + H2O (R02722, EC 4.2.1.20). Catalysed by tryptophan synthase alpha chain: trpA (QAD21_14665).
  D-Glycerate => 2-Phospho-D-glycerate. D-Glycerate + ATP <=> 2-Phospho-D-glycerate + ADP (R08572, EC 2.7.1.165). Catalysed by glycerate 2-kinase: QAD21_21750.

This pathway is Glycine, serine and threonine metabolism - Gordonia sp. SMJS1.
KEGG pathway gos00260
Class: Metabolism > Amino acid metabolism

Serine is derived from 3-phospho-D-glycerate, an intermediate of glycolysis, and glycine is derived from serine. Threonine is an essential amino acid, which animals cannot synthesize. In bacteria and plants, threonine is derived from aspartate.

Modules complete in this genome
  Serine biosynthesis, glycerate-3P => serine (M00020)
  Ectoine biosynthesis, aspartate => ectoine (M00033)
  Threonine biosynthesis, aspartate => homoserine => threonine (M00018)
  Glycine cleavage system (M00621)
  Betaine degradation, bacteria, betaine => pyruvate (M00975)
